One subsystem of SRR9275548.asm1 (Gibbons-Lab/2021_microbiome_course_data), a genome-scale metabolic model of an organism or community that the file does not name: 7 reactions and 9 genes.
The model file names no subsystems; reactions are grouped by the subsystem or pathway that their identifiers have in BiGG, VMH, KEGG or MetaCyc, so a group may be only a fragment of its pathway.

reaction | equation | compartment | EC | gene rule | PMID
Galactose-6-phosphate isomerase | D-Galactose 6-phosphate ⇌ D-Tagatose 6-phosphate | cytosol | - | k141_700_4 | -
CT6PT | CTP + D-Tagatose 6-phosphate → CDP + H+ + D-Tagatose 1,6-biphosphate | cytosol | - | k141_449_250 | -
IT6PT | ITP + D-Tagatose 6-phosphate → H+ + IDP + D-Tagatose 1,6-biphosphate | cytosol | - | k141_351_1 or k141_94_1 | -
UT6PT | D-Tagatose 6-phosphate + UTP → H+ + D-Tagatose 1,6-biphosphate + UDP | cytosol | - | k141_449_250 | -
Aldose 1-epimerase (galactose) | Beta D-Galactose → D-Galactose | cytosol | 5.1.3.3 | k141_318_4 or k141_722_130 | -
Galactose 1 phosphate uridylyltransferase | Alpha-D-Galactose 1-phosphate + H+ + UTP ⇌ Diphosphate + UDPgalactose | cytosol | 2.7.7.10, 2.7.7.64 | k141_1548_1 or k141_590_2 | -
Raffinose galactohydrolase | H2O + Raffinose → D-Galactose + Sucrose | cytosol | 3.2.1.22 | k141_926_4 | -

Genes: k141_449_250, k141_700_4, k141_318_4, k141_722_130, k141_1548_1, k141_590_2, k141_351_1, k141_94_1, k141_926_4

Subsystem: Galactose metabolism